Methanobrevibacter_smithii_ATCC_35061_SEED_model (Waschina/gapseqEval): Anthocyanin biosynthesis
Organism: Methanobrevibacter smithii ATCC 35061
6 reactions and 1 gene.
The model file names no subsystems; reactions are grouped by the subsystem or pathway that their identifiers have in BiGG, VMH, KEGG or MetaCyc, so a group may be only a fragment of its pathway.

1. hydroxycinnamoyl CoA anthocyanidin 3 5 diglucoside 5 O glucoside 6 O hydroxycinnamoyltransferase (rxn07670_c0), EC 2.3.1.153
   4-Coumaroyl-CoA + Pelargonin ⇌ CoA + Pelargonidin 3-O-beta-D-glucoside 5-O-(6-coumaroyl-beta-D-glucoside)  (cytosol_0)
   Genes: fig|420247.28.peg.652

2. hydroxycinnamoyl CoA anthocyanidin 3 5 diglucoside 5 O glucoside 6 O hydroxycinnamoyltransferase (rxn07721_c0), EC 2.3.1.153
   Caffeoyl-CoA + Cyanin ⇌ CoA + Cyanidin 3-glucoside 5-caffeoylglucoside  (cytosol_0)
   Genes: fig|420247.28.peg.652

3. hydroxycinnamoyl CoA anthocyanidin 3 5 diglucoside 5 O glucoside 6 O hydroxycinnamoyltransferase (rxn07734_c0), EC 2.3.1.153
   Caffeoyl-CoA + Delphin ⇌ CoA + Delphinidin 3-glucoside 5-caffoyl-glucoside  (cytosol_0)
   Genes: fig|420247.28.peg.652

4. hydroxycinnamoyl CoA anthocyanidin 3 5 diglucoside 5 O glucoside 6 O hydroxycinnamoyltransferase (rxn07673_c0), EC 2.3.1.153
   4-Coumaroyl-CoA + Delphin ⇌ CoA + Delphinidin 3-O-beta-D-glucoside 5-O-(6-coumaroyl-beta-D-glucoside)  (cytosol_0)
   Genes: fig|420247.28.peg.652

5. hydroxycinnamoyl CoA anthocyanidin 3 5 diglucoside 5 O glucoside 6 O hydroxycinnamoyltransferase (rxn07720_c0), EC 2.3.1.153
   Caffeoyl-CoA + Pelargonin ⇌ CoA + Pelargonidin 3-glucoside 5-caffeoylglucoside  (cytosol_0)
   Genes: fig|420247.28.peg.652

6. hydroxycinnamoyl CoA anthocyanidin 3 5 diglucoside 5 O glucoside 6 O hydroxycinnamoyltransferase (rxn07672_c0), EC 2.3.1.153
   4-Coumaroyl-CoA + Cyanin ⇌ CoA + Cyanidin 3-O-beta-D-glucoside 5-O-(6-coumaroyl-beta-D-glucoside)  (cytosol_0)
   Genes: fig|420247.28.peg.652